One subsystem of AGORA2 Clostridium sp M62 1, a genome-scale metabolic model of Clostridium sp M62 1, version 2.01: 28 reactions and 27 genes.

- H2O + Salicin 6-phosphate => 2-(Hydroxymethyl)phenol + D-Glucose 6-phosphate in the cytosol. 6-phospho-beta-glucosidase (EC 3.2.1.86), encoded by 411486.3.peg.2972.
- D-Glucose 6-phosphate <=> beta-D-glucose 6-phosphate in the cytosol. alpha-D-Glucose 6-phosphate ketol-isomerase (EC 5.3.1.9), encoded by 411486.3.peg.1740.
- beta-D-glucose 6-phosphate <=> D-Fructose 6-phosphate in the cytosol. beta-D-Glucose 6-phosphate ketol-isomerase (EC 5.3.1.9), encoded by 411486.3.peg.1740.
- ATP + D-Fructose 6-phosphate => ADP + D-Fructose 1,6-bisphosphate + H+ in the cytosol. Phosphofructokinase (EC 2.7.1.11), encoded by 411486.3.1601_22.peg or 411486.3.787_22.peg.
- D-Fructose 1,6-bisphosphate <=> Dihydroxyacetone phosphate + Glyceraldehyde 3-phosphate in the cytosol. Fructose-Bisphosphate Aldolase (EC 4.1.2.13), encoded by 411486.3.3385_5.peg.
- Dihydroxyacetone phosphate <=> Glyceraldehyde 3-phosphate in the cytosol. Triose-Phosphate Isomerase (EC 5.3.1.1), encoded by 411486.3.1229_45.peg.
- Glyceraldehyde 3-phosphate + NAD+ + phosphate <=> 3-Phospho-D-glyceroyl phosphate + H+ + NADH in the cytosol. Glyceraldehyde-3-Phosphate Dehydrogenase (EC 1.2.1.12, 1.2.1.59), encoded by 411486.3.1231_11.peg.
- 3-Phospho-D-glyceroyl phosphate + H2O => 3-Phospho-D-glycerate + H+ + phosphate in the cytosol. Acylphosphatase (EC 3.6.1.7), encoded by 411486.3.peg.3130 and 411486.3.peg.3134.
- 3-Phospho-D-glycerate + ATP <=> 3-Phospho-D-glyceroyl phosphate + ADP in the cytosol. Phosphoglycerate Kinase (EC 2.7.2.3), encoded by 411486.3.1230_30.peg.
- D-Fructose 1,6-bisphosphate + H2O => D-Fructose 6-phosphate + phosphate in the cytosol. Fructose-Bisphosphatase (EC 3.1.3.11), encoded by 411486.3.2733_9.peg.
- D-Fructose 6-phosphate + Diphosphate => D-Fructose 1,6-bisphosphate + H+ + phosphate in the cytosol. Pyrophosphate--fructose 6-phosphate 1-phosphotransferase, beta subunit (EC 2.7.1.90), encoded by 411486.3.2952_26.peg.
- D-Glucose 6-phosphate <=> D-Fructose 6-phosphate in the cytosol. Glucose-6-Phosphate Isomerase (EC 5.3.1.9), encoded by 411486.3.1740_27.peg.
- H2O + Salicin 6-phosphate => 2-(Hydroxymethyl)phenol + beta-D-glucose 6-phosphate in the cytosol. Salicin 6 phosphate glucohydrolase (EC 3.2.1.86), encoded by 411486.3.peg.2972.
- Arbutin 6-phosphate + H2O => D-Glucose 6-phosphate + Hydroquinone in the cytosol. Arbutin 6-phosphate glucohydrolase (EC 3.2.1.86), encoded by 411486.3.peg.2972.
- Arbutin 6-phosphate + H2O => beta-D-glucose 6-phosphate + Hydroquinone in the cytosol. Arbutin 6-phosphate glucohydrolase (EC 3.2.1.86), encoded by 411486.3.peg.2972.
- Ethanol + NAD+ <=> Acetaldehyde + H+ + NADH in the cytosol. alcohol dehydrogenase (ethanol) (EC 1.1.1.1, 1.1.1.71), encoded by 411486.3.peg.3375 or 411486.3.peg.3405.
- 6-Phospho-beta-D-glucosyl-(1,4)-D-glucose + H2O => D-Glucose 6-phosphate + D-glucose in the cytosol. 6-phospho-beta-glucosidase (EC 3.2.1.86), encoded by 411486.3.peg.2972.
- beta D-glucose <=> D-glucose in the cytosol. aldose 1-epimerase (glucose), reversible (EC 5.1.3.3), encoded by 411486.3.peg.212.
- ATP + D-glucose => ADP + D-Glucose 6-phosphate + H+ in the cytosol. Hexokinase (D-Glucose:ATP) (EC 2.7.1.1, 2.7.1.2), encoded by 411486.3.peg.1730.
- D-Glycerate 2-phosphate <=> H2O + Phosphoenolpyruvate in the cytosol. Enolase (EC 4.2.1.11), encoded by 411486.3.323_3.peg.
- ADP + H+ + Phosphoenolpyruvate => ATP + Pyruvate in the cytosol. Pyruvate Kinase (EC 2.7.1.40), encoded by 411486.3.1247_36.peg.
- L-lactate + NAD+ <=> H+ + NADH + Pyruvate in the cytosol. L-Lactate Dehydrogenase (EC 1.1.1.27), encoded by 411486.3.peg.1140 or 411486.3.peg.3459.
- ATP + phosphate + Pyruvate => AMP + H+ + Phosphoenolpyruvate + Diphosphate in the cytosol. Pyruvate,phosphate dikinase. (EC 2.7.9.1), encoded by 411486.3.peg.2765.
- ATP + D-Glucose 1-phosphate + H+ => ADP alpha-D-glucoside(2-) + Diphosphate in the cytosol. glucose-1-phosphate adenylyltransferase (EC 2.7.7.27), encoded by 411486.3.peg.1677 and 411486.3.peg.1678.
- ATP + beta D-glucose => ADP + beta-D-glucose 6-phosphate + H+ in the cytosol. ATPD-glucose 6-phosphotransferase (EC 2.7.1.1), encoded by 411486.3.peg.1730.
- S-Acetyldihydrolipoamide + CoA <=> Acetyl-CoA + dihydrolipoamide in the cytosol. pyruvate dehydrogenase (dihydrolipoamide) reversible (EC 2.3.1.12), no gene assigned.
- dihydrolipoamide + NAD+ => H+ + lipoamide + NADH in the cytosol. pyruvate dehydrogenase (dihydrolipoamide dehydrogenase) (EC 1.8.1.4), no gene assigned.
- ATP + D-Tagatose 6-phosphate => ADP + H+ + D-Tagatose 1,6-biphosphate in the cytosol. Phosphofructokinase (EC 2.7.1.11), encoded by 411486.3.peg.1601 or 411486.3.peg.2952 or 411486.3.peg.787.

Genes: 411486.3.peg.2972, 411486.3.peg.3130, 411486.3.peg.3134, 411486.3.peg.3375, 411486.3.peg.3405, 411486.3.323_3.peg, 411486.3.3385_5.peg, 411486.3.2733_9.peg, 411486.3.peg.1740, 411486.3.peg.212, 411486.3.1231_11.peg, 411486.3.peg.1677, 411486.3.peg.1678, 411486.3.peg.1730, 411486.3.peg.1140, 411486.3.peg.3459, 411486.3.1601_22.peg, 411486.3.787_22.peg, 411486.3.2952_26.peg, 411486.3.peg.1601, 411486.3.peg.2952, 411486.3.peg.787, 411486.3.1740_27.peg, 411486.3.1230_30.peg, 411486.3.peg.2765, 411486.3.1247_36.peg, 411486.3.1229_45.peg

Subsystem: Glycolysis/gluconeogenesis